A KEGG organism pathway
Organism: Dolichospermum sp. DET69 (Prokaryotes > Bacteria > Cyanobacteriota > Dolichospermum)
Projected from a reference pathway through KEGG orthologs, so not all of it need apply to this organism.
Only part of this genome's gene assignments is listed here.

Reaction sequence 1
Step 1: Phosphoenolpyruvate + CO2 => Oxaloacetate. Orthophosphate + Oxaloacetate <=> H2O + Phosphoenolpyruvate + CO2 (R00345, EC 4.1.1.31). Catalysed by phosphoenolpyruvate carboxylase: ppc (EZY12_21235).
Step 2: Oxaloacetate => (S)-Malate. (S)-Malate + NAD+ <=> Oxaloacetate + NADH + H+ (R00342, EC 1.1.1.37). Catalysed by malate dehydrogenase: mdh (EZY12_23880).

Reaction sequence 2 (genes listed for only part of it)
Step 1: CO2 + D-Ribulose 1,5-bisphosphate => 3-Phospho-D-glycerate. D-Ribulose 1,5-bisphosphate + CO2 + H2O <=> 2 3-Phospho-D-glycerate (R00024, EC 4.1.1.39). Catalysed by ribulose-bisphosphate carboxylase large chain: EZY12_23180; ribulose-bisphosphate carboxylase small chain: EZY12_23170.
Step 2: 3-Phospho-D-glycerate => 3-Phospho-D-glyceroyl phosphate. Reaction R01512.
Step 3: 3-Phospho-D-glyceroyl phosphate => D-Glyceraldehyde 3-phosphate. D-Glyceraldehyde 3-phosphate + Orthophosphate + NAD+ <=> 3-Phospho-D-glyceroyl phosphate + NADH + H+ (R01061, EC 1.2.1.12, 1.2.1.59). Catalysed by glyceraldehyde 3-phosphate dehydrogenase (phosphorylating): gap (EZY12_00650); glyceraldehyde-3-phosphate dehydrogenase (NAD(P)+) (phosphorylating): EZY12_01520. Alternatively: D-Glyceraldehyde 3-phosphate + Orthophosphate + NADP+ <=> 3-Phospho-D-glyceroyl phosphate + NADPH + H+ (R01063, EC 1.2.1.59). Catalysed by glyceraldehyde-3-phosphate dehydrogenase (NAD(P)+) (phosphorylating): EZY12_01520.
Step 4: D-Glyceraldehyde 3-phosphate => Glycerone phosphate. Reaction R01015.
Step 5: D-Glyceraldehyde 3-phosphate + Glycerone phosphate => D-Fructose 1,6-bisphosphate. D-Fructose 1,6-bisphosphate <=> Glycerone phosphate + D-Glyceraldehyde 3-phosphate (R01068, EC 4.1.2.13). Catalysed by fructose-bisphosphate aldolase, class II: fba (EZY12_22830).
Step 6: D-Fructose 1,6-bisphosphate => D-Fructose 6-phosphate. D-Fructose 1,6-bisphosphate + H2O <=> D-Fructose 6-phosphate + Orthophosphate (R00762, EC 3.1.3.11). Catalysed by fructose-1,6-bisphosphatase I: fbp (EZY12_13615); fructose-1,6-bisphosphatase II / sedoheptulose-1,7-bisphosphatase: glpX (EZY12_19805).
Step 7: D-Fructose 6-phosphate + D-Glyceraldehyde 3-phosphate <=> D-Erythrose 4-phosphate + D-Xylulose 5-phosphate (R01067, EC 2.2.1.1). Catalysed by transketolase: tkt (EZY12_26665).
Step 8: D-Erythrose 4-phosphate + Glycerone phosphate => Sedoheptulose 1,7-bisphosphate. Sedoheptulose 1,7-bisphosphate <=> Glycerone phosphate + D-Erythrose 4-phosphate (R01829, EC 4.1.2.13). Catalysed by fructose-bisphosphate aldolase, class II: fba.
Step 9: From the product of step 7: D-Erythrose 4-phosphate + D-Fructose 6-phosphate => Sedoheptulose 7-phosphate + D-Glyceraldehyde 3-phosphate. Reaction R08575.
Step 10: From the product of step 8: Sedoheptulose 1,7-bisphosphate => Sedoheptulose 7-phosphate. Sedoheptulose 1,7-bisphosphate + H2O <=> Sedoheptulose 7-phosphate + Orthophosphate (R01845, EC 3.1.3.11, 3.1.3.37). Catalysed by fructose-1,6-bisphosphatase II / sedoheptulose-1,7-bisphosphatase: glpX.
Step 11: Sedoheptulose 7-phosphate + D-Glyceraldehyde 3-phosphate <=> D-Ribose 5-phosphate + D-Xylulose 5-phosphate (R01641, EC 2.2.1.1). Catalysed by transketolase: tkt.
Step 12: D-Ribose 5-phosphate <=> D-Ribulose 5-phosphate (R01056, EC 5.3.1.6). Catalysed by ribose 5-phosphate isomerase A: rpiA (EZY12_22325).
Step 13: From the product of step 11: D-Xylulose 5-phosphate => D-Ribulose 5-phosphate. Reaction R01529.
Step 14: D-Ribulose 5-phosphate => D-Ribulose 1,5-bisphosphate. Reaction R01523.

Name of this pathway: Carbon fixation in photosynthetic organisms - Dolichospermum sp. DET69
KEGG pathway dot00710
Class: Metabolism > Energy metabolism

Modules complete in this genome
- CAM (Crassulacean acid metabolism), dark (M00168)
